Path2Models BMID000000142772: Nicotinate and nicotinamide metabolism
Organism: Pseudomonas stutzeri RCH2
16 reactions and 13 genes.
The model assigns no subsystems; reactions are grouped by the KEGG pathway of their KEGG reaction, so a group may be only a fragment of its pathway. Arrows are two-way because the pipeline did not curate directions.

1. L-aspartate:oxygen oxidoreductase (MNXR55085_i), EC 1.4.3.16
   H(+) + hydrogen peroxide + Iminoaspartate ⇌ dioxygen + L-aspartate(1-)  (intracellular)
   Genes: Psest_3101
   KEGG R00481

2. L-aspartate:NADP+ oxidoreductase (deaminating) (MNXR60407_i), EC 1.4.1.21
   H(+) + H(+) + Iminoaspartate + NADPH ⇌ L-aspartate(1-) + NADP(+)  (intracellular)
   Genes: Psest_3101
   KEGG R07407

3. L-aspartate:NAD+ oxidoreductase (deaminating) (MNXR55081_i), EC 1.4.1.21
   H(+) + H(+) + NADH(2-) + Iminoaspartate ⇌ L-aspartate(1-) + NAD(+)  (intracellular)
   Genes: Psest_3101
   KEGG R07410

4. deamido-NAD+:ammonia ligase (AMP-forming) (MNXR3769_i), EC 6.3.1.5, 6.3.5.1
   H(+) + diphosphate(3-) + AMP + NAD(+) ⇌ NH4(+) + ATP + deamido-NAD(2-)  (intracellular)
   Genes: Psest_2536
   KEGG R00189

5. Deamino-NAD+ nucleotidohydrolase (MNXR1659_i), EC 3.6.1.22, 3.6.1.9
   H2O + deamido-NAD(2-) ⇌ 2 H(+) + AMP + nicotinate beta-D-ribonucleotide  (intracellular)
   Genes: Psest_2078
   KEGG R03004

6. Nicotinate-nucleotide:pyrophosphate phosphoribosyltransferase (carboxylating) (MNXR55770_i), EC 2.4.2.19
   2 H(+) + 5-phosphoribosyl diphosphate + quinolinate(2-) ⇌ diphosphate(3-) + CO(2) + nicotinate beta-D-ribonucleotide  (intracellular)
   Genes: Psest_0718
   KEGG R03348

7. Nicotinate D-ribonucleotide phosphohydrolase (MNXR3870_i), EC 3.1.3.5
   nicotinate beta-D-ribonucleotide + H2O ⇌ beta-D-ribosylnicotinate + phosphate  (intracellular)
   Genes: Psest_2810
   KEGG R03346

8. ATP:nicotinamide-nucleotide adenylyltransferase (MNXR3836_i), EC 2.7.7.1, 2.7.7.18
   H(+) + nicotinate beta-D-ribonucleotide + ATP ⇌ diphosphate(3-) + deamido-NAD(2-)  (intracellular)
   Genes: Psest_0509
   KEGG R03005

9. Deamido-NAD+:L-glutamine amido-ligase (AMP-forming) (MNXR33034_i), EC 6.3.1.5, 6.3.5.1
   H2O + ATP + deamido-NAD(2-) + L-glutamine zwitterion ⇌ H(+) + diphosphate(3-) + AMP + NAD(+) + L-glutamate  (intracellular)
   Genes: Psest_2536
   KEGG R00257

10. NAD+ phosphohydrolase (MNXR3745_i), EC 3.6.1.22, 3.6.1.9, 6.5.1.2
   H2O + NAD(+) ⇌ 2 H(+) + AMP + beta-nicotinamide D-ribonucleotide  (intracellular)
   Genes: Psest_2078
   KEGG R00103

11. ATP:nicotinamide-nucleotide adenylyltransferase (MNXR3827_i), EC 2.7.7.1, 2.7.7.18
   H(+) + ATP + beta-nicotinamide D-ribonucleotide ⇌ diphosphate(3-) + NAD(+)  (intracellular)
   Genes: Psest_0509
   KEGG R00137

12. ATP:NAD+ 2'-phosphotransferase (MNXR3759_i), EC 2.7.1.23
   H(+) + NADP(+) + ADP ⇌ ATP + NAD(+)  (intracellular)
   Genes: Psest_1917 or Psest_1663 or Psest_4203 or Psest_4204 or Psest_4205
   KEGG R00104

13. NADPH:NAD+ oxidoreductase (MNXR3771_i), EC 1.6.1.1, 1.6.1.2
   NADPH + NAD(+) ⇌ NADH(2-) + NADP(+)  (intracellular)
   Genes: Psest_1663 or Psest_4203 or Psest_4204 or Psest_4205 or Psest_1917
   KEGG R00112

14. Nicotinate D-ribonucleotide:diphosphate phosphoribosyltransferase (MNXR55749_i), EC 2.4.2.11
   H(+) + nicotinate + 5-phosphoribosyl diphosphate ⇌ diphosphate(3-) + nicotinate beta-D-ribonucleotide  (intracellular)
   Genes: Psest_1171
   KEGG R01724

15. Nicotinamide ribonucleotide phosphohydrolase (MNXR15016_i), EC 3.1.3.5
   H2O + beta-nicotinamide D-ribonucleotide ⇌ beta-nicotinamide D-riboside + phosphate  (intracellular)
   Genes: Psest_2810
   KEGG R02323

16. glycerone phosphate:iminosuccinate alkyltransferase (cyclizing) (MNXR55871_i), EC 2.5.1.72
   Iminoaspartate + glycerone phosphate ⇌ 2 H2O + quinolinate(2-) + phosphate  (intracellular)
   Genes: Psest_1509
   KEGG R04292

Genes: Psest_2078, Psest_3101, Psest_1509, Psest_0718, Psest_2810, Psest_0509, Psest_2536, Psest_1171, Psest_1917, Psest_1663, Psest_4203, Psest_4204, Psest_4205